One subsystem of SRR9222096.asm1 (Gibbons-Lab/2021_microbiome_course_data), a genome-scale metabolic model of an organism or community that the file does not name: 4 reactions and 5 genes.
The model file names no subsystems; reactions are grouped by the subsystem or pathway that their identifiers have in BiGG, VMH, KEGG or MetaCyc, so a group may be only a fragment of its pathway.

1. GABA transport via ABC system  periplasm
   4-Aminobutanoate [periplasm] + ATP [cytosol] + H2O [cytosol] → 4-Aminobutanoate [cytosol] + ADP [cytosol] + H+ [cytosol] + Phosphate [cytosol]
   Genes: k141_479_69 and k141_479_71

2. Carnosine transport via ABC system  periplasm
   ATP [cytosol] + L-Carnosine [periplasm] + H2O [cytosol] → ADP [cytosol] + L-Carnosine [cytosol] + H+ [cytosol] + Phosphate [cytosol]

3. Phenylacetaldehyde transport via ABC system  periplasm
   ATP [cytosol] + H2O [cytosol] + Phenylacetaldehyde [periplasm] → ADP [cytosol] + H+ [cytosol] + Phenylacetaldehyde [cytosol] + Phosphate [cytosol]
   Genes: k141_413_89

4. Siroheme transport via ABC system  periplasm to cytosol
   ATP [cytosol] + H2O [cytosol] + Siroheme [periplasm] → ADP [cytosol] + H+ [cytosol] + Phosphate [cytosol] + Siroheme [cytosol]
   Genes: k141_377_3 and k141_65_98

Subsystem: Transport, ABC system